One subsystem of 2702.456 (emmamglass/bacterialvaginosis_interactions), a genome-scale metabolic model of Gardnerella vaginalis: 3 reactions and 3 genes.
The model file names no subsystems; reactions are grouped by the subsystem or pathway that their identifiers have in BiGG, VMH, KEGG or MetaCyc, so a group may be only a fragment of its pathway.
The model names genes by KEGG entries, such as sff:FOB90_08355. These are probably homologs, not this organism's own genes.

1. Acetyl-CoA:aralkylamine N-acetyltransferase, EC 2.3.1.87
   Acetyl-CoA + Serotonin -> N-Acetylserotonin + CoA + H+  (cytosol)
   Genes: sff:FOB90_08355

2. 2-Aminomuconate Aminohydrolase, EC 3.5.99.5
   o-Aminomuconate + H2O -> 4-Oxalocrotonate + NH3  (cytosol)
   Genes: sufl:FIL70_14010

3. Indole Acetamide Hydrolase, EC 3.5.1.4
   Indole-3-acetamide + H2O -> Indoleacetate + NH3  (cytosol)
   Genes: lagg:B0E33_10030

Genes: sff:FOB90_08355, sufl:FIL70_14010, lagg:B0E33_10030

Subsystem: Tryptophan metabolism